Glyoxylate and dicarboxylate metabolism in Alistipes timonensis (metagenomic species pangenome msp_0429)
Subsystem of Gut microbiome atlas model msp_0429, a genome-scale metabolic model of Alistipes timonensis (metagenomic species pangenome msp_0429). It holds 11 reactions.
The model file names no subsystems; reactions are grouped by the subsystem or pathway that their identifiers have in BiGG, VMH, KEGG or MetaCyc, so a group may be only a fragment of its pathway.

reaction | equation | compartment | EC | gene rule | PMID
rxn00006: hydrogen-peroxide:hydrogen-peroxide oxidoreductase | 2 H2O2 → 2 H2O + O2 | cytosol | 1.11.1.6 | - | -
rxn00328: 4-Hydroxy-2-oxoglutarate glyoxylate-lyase | 4-Hydroxy-2-oxoglutarate → Pyruvate + Glyoxalate | cytosol | 4.1.3.16, 4.1.1.3, 4.1.2.14 | - | -
rxn00512: Glycolate:NAD+ oxidoreductase | NADH + Glyoxalate + H+ → NAD + Glycolate | cytosol | 1.1.1.26, 1.1.1.29 | - | -
rxn00333: (S)-2-Hydroxy-acid:oxygen 2-oxidoreductase | O2 + Glycolate → H2O2 + Glyoxalate | cytosol | 1.1.3.15 | - | -
rxn00908: glycine synthase | NAD + Glycine + Tetrahydrofolate ⇌ NADH + CO2 + NH3 + 5-10-Methylenetetrahydrofolate | cytosol | 2.1.2.10 | - | -
rxn00980: 2-Phosphoglycolate phosphohydrolase | H2O + 2-Phosphoglycolate → Phosphate + H+ + Glycolate | cytosol | 3.1.3.18 | - | -
rxn01015: Hydroxypyruvate ketol-isomerase | Hydroxypyruvate ⇌ Tartronate semialdehyde | cytosol | 5.3.1.22 | - | -
rxn01280: (R)-Glycerate:NAD+ oxidoreductase | NADH + H+ + Tartronate semialdehyde → NAD + Glycerate | cytosol | 1.1.1.60 | - | -
rxn01281: (R)-Glycerate:NADP+ oxidoreductase | NADPH + H+ + Tartronate semialdehyde → NADP + Glycerate | cytosol | 1.1.1.60 | - | -
rxn01305: Glycol:NAD+ oxidoreductase | NAD + 1,2-Ethanediol ⇌ NADH + H+ + Glycolaldehyde | cytosol | 1.1.1.77 | - | -
rxn00979: glycolaldehyde:NAD+ oxidoreductase | H2O + NAD + Glycolaldehyde → NADH + 2 H+ + Glycolate | cytosol | 1.2.1.21 | - | -